Transport reactions in Homo sapiens (part 5 of 21)
Subsystem of blankName (saracardoso/Metabolic_Models), a genome-scale metabolic model of Homo sapiens. It holds 4034 reactions and 586 genes.

reaction | equation | compartment | EC | gene rule | PMID
MAR05493 | glutamine [cytosol] + leucine [extracellular] ⇌ glutamine [extracellular] + leucine [cytosol] | several | - | SLC7A5 | 14770309, 14770310
MAR05494 | glutamine [cytosol] + proline [extracellular] ⇌ glutamine [extracellular] + proline [cytosol] | several | - | SLC7A5 | 14770309, 14770310
MAR05496 | glutamine [cytosol] + valine [extracellular] ⇌ glutamine [extracellular] + valine [cytosol] | several | - | SLC7A5 | 14770309, 14770310
MAR05497 | glutamine [cytosol] + threonine [extracellular] ⇌ glutamine [extracellular] + threonine [cytosol] | several | - | SLC7A5 or SLC7A10 or SLC3A2 | 14770309, 14770310
MAR05498 | glutamine [cytosol] + homoserine [extracellular] ⇌ glutamine [extracellular] + homoserine [cytosol] | several | - | SLC7A5 | 14770309, 14770310
MAR05499 | glutamine [cytosol] + isoleucine [extracellular] ⇌ glutamine [extracellular] + isoleucine [cytosol] | several | - | SLC7A5 | 14770309, 14770310
MAR05617 | glutamine [extracellular] + glycine [cytosol] + Na+ [extracellular] → glutamine [cytosol] + glycine [extracellular] + Na+ [cytosol] | several | - | SLC7A6 or SLC7A5 | 14770309, 14770310 Closed in the default model.
MAR05588 | glutamine [cytosol] + glycine [extracellular] + Na+ [extracellular] → glutamine [extracellular] + glycine [cytosol] + Na+ [cytosol] | several | - | SLC7A6 or SLC7A5 | 14770309, 14770310 Closed in the default model.
MAR05619 | glutamine [extracellular] + Na+ [extracellular] + serine [cytosol] → glutamine [cytosol] + Na+ [cytosol] + serine [extracellular] | several | - | SLC7A6 or SLC1A5 | 14770309, 14770310 Closed in the default model.
MAR05634 | glutamine [cytosol] + Na+ [extracellular] + serine [extracellular] → glutamine [extracellular] + Na+ [cytosol] + serine [cytosol] | several | - | SLC7A6 or SLC1A5 | 14770309, 14770310 Closed in the default model.
MAR05620 | glutamine [extracellular] + methionine [cytosol] + Na+ [extracellular] → glutamine [cytosol] + methionine [extracellular] + Na+ [cytosol] | several | - | SLC7A6 or SLC7A5 | 14770309, 14770310 Closed in the default model.
MAR05649 | glutamine [cytosol] + methionine [extracellular] + Na+ [extracellular] → glutamine [extracellular] + methionine [cytosol] + Na+ [cytosol] | several | - | SLC7A6 or SLC7A5 | 14770309, 14770310 Closed in the default model.
MAR05621 | glutamine [extracellular] + Na+ [extracellular] + tryptophan [cytosol] → glutamine [cytosol] + Na+ [cytosol] + tryptophan [extracellular] | several | - | SLC7A6 or SLC7A5 | 14770309, 14770310 Closed in the default model.
MAR05664 | glutamine [cytosol] + Na+ [extracellular] + tryptophan [extracellular] → glutamine [extracellular] + Na+ [cytosol] + tryptophan [cytosol] | several | - | SLC7A6 or SLC7A5 | 14770309, 14770310 Closed in the default model.
MAR05622 | glutamine [extracellular] + Na+ [extracellular] + phenylalanine [cytosol] → glutamine [cytosol] + Na+ [cytosol] + phenylalanine [extracellular] | several | - | SLC7A6 or SLC7A5 | 14770309, 14770310 Closed in the default model.
MAR05679 | glutamine [cytosol] + Na+ [extracellular] + phenylalanine [extracellular] → glutamine [extracellular] + Na+ [cytosol] + phenylalanine [cytosol] | several | - | SLC7A6 | 14770309, 14770310 Closed in the default model.
MAR05623 | glutamine [extracellular] + Na+ [extracellular] + tyrosine [cytosol] → glutamine [cytosol] + Na+ [cytosol] + tyrosine [extracellular] | several | - | SLC7A6 or SLC7A5 | 14770309, 14770310 Closed in the default model.
MAR05694 | glutamine [cytosol] + Na+ [extracellular] + tyrosine [extracellular] → glutamine [extracellular] + Na+ [cytosol] + tyrosine [cytosol] | several | - | SLC7A6 | 14770309, 14770310 Closed in the default model.
MAR05625 | glutamine [extracellular] + leucine [cytosol] + Na+ [extracellular] → glutamine [cytosol] + leucine [extracellular] + Na+ [cytosol] | several | - | SLC7A6 or SLC7A5 | 14770309, 14770310 Closed in the default model.
MAR05724 | glutamine [cytosol] + leucine [extracellular] + Na+ [extracellular] → glutamine [extracellular] + leucine [cytosol] + Na+ [cytosol] | several | - | SLC7A6 | 14770309, 14770310 Closed in the default model.
MAR05626 | glutamine [extracellular] + Na+ [extracellular] + proline [cytosol] → glutamine [cytosol] + Na+ [cytosol] + proline [extracellular] | several | - | SLC7A6 or SLC7A5 | 14770309, 14770310 Closed in the default model.
MAR05739 | glutamine [cytosol] + Na+ [extracellular] + proline [extracellular] → glutamine [extracellular] + Na+ [cytosol] + proline [cytosol] | several | - | SLC7A6 | 14770309, 14770310 Closed in the default model.
MAR05628 | glutamine [extracellular] + Na+ [extracellular] + valine [cytosol] → glutamine [cytosol] + Na+ [cytosol] + valine [extracellular] | several | - | SLC7A6 or SLC7A5 | 14770309, 14770310 Closed in the default model.
MAR05769 | glutamine [cytosol] + Na+ [extracellular] + valine [extracellular] → glutamine [extracellular] + Na+ [cytosol] + valine [cytosol] | several | - | SLC7A6 | 14770309, 14770310 Closed in the default model.
MAR05629 | glutamine [extracellular] + Na+ [extracellular] + threonine [cytosol] → glutamine [cytosol] + Na+ [cytosol] + threonine [extracellular] | several | - | SLC7A6 or SLC1A5 | 14770309, 14770310 Closed in the default model.
MAR05784 | glutamine [cytosol] + Na+ [extracellular] + threonine [extracellular] → glutamine [extracellular] + Na+ [cytosol] + threonine [cytosol] | several | - | SLC7A6 or SLC1A5 | 14770309, 14770310 Closed in the default model.
MAR05630 | glutamine [extracellular] + homoserine [cytosol] + Na+ [extracellular] → glutamine [cytosol] + homoserine [extracellular] + Na+ [cytosol] | several | - | SLC7A6 or SLC7A5 | 14770309, 14770310 Closed in the default model.
MAR05799 | glutamine [cytosol] + homoserine [extracellular] + Na+ [extracellular] → glutamine [extracellular] + homoserine [cytosol] + Na+ [cytosol] | several | - | SLC7A6 | 14770309, 14770310 Closed in the default model.
MAR05631 | glutamine [extracellular] + isoleucine [cytosol] + Na+ [extracellular] → glutamine [cytosol] + isoleucine [extracellular] + Na+ [cytosol] | several | - | SLC7A6 or SLC7A5 | 14770309, 14770310 Closed in the default model.
MAR05814 | glutamine [cytosol] + isoleucine [extracellular] + Na+ [extracellular] → glutamine [extracellular] + isoleucine [cytosol] + Na+ [cytosol] | several | - | SLC7A6 | 14770309, 14770310 Closed in the default model.
MAR05837 | glutamine [extracellular] + lysine [cytosol] + Na+ [extracellular] → glutamine [cytosol] + lysine [extracellular] + Na+ [cytosol] | several | - | SLC7A6 | 14770309, 14770310 Closed in the default model.
MAR05909 | glutamine [cytosol] + lysine [extracellular] → glutamine [extracellular] + lysine [cytosol] | several | - | SLC7A9 and SLC7A6 and SLC3A1 | 14770309, 14770310 Closed in the default model.
MAR05839 | glutamine [extracellular] + Na+ [extracellular] + ornithine [cytosol] → glutamine [cytosol] + Na+ [cytosol] + ornithine [extracellular] | several | - | SLC7A6 | 14770309, 14770310 Closed in the default model.
MAR05941 | glutamine [cytosol] + ornithine [extracellular] → glutamine [extracellular] + ornithine [cytosol] | several | - | SLC7A9 and SLC7A6 and SLC3A1 | 14770309, 14770310 Closed in the default model.
MAR06380 | glutamine [extracellular] + H+ [cytosol] + Na+ [extracellular] → glutamine [cytosol] + H+ [extracellular] + Na+ [cytosol] | several | - | SLC38A5 or SLC38A1 or SLC38A2 or SLC38A4 or SLC6A14 | 12845534 Closed in the default model.
MAR05957 | glutamine [cytosol] + histidine [extracellular] → glutamine [extracellular] + histidine [cytosol] | several | - | SLC7A9 and SLC7A6 and SLC3A1 | 14770309, 14770310 Closed in the default model.
MAR07643 | D-alanine [cytosol] + glutamine [extracellular] ⇌ D-alanine [extracellular] + glutamine [cytosol] | several | - | SLC7A10 and SLC3A2 | -
MAR07645 | D-alanine [extracellular] + H+ [extracellular] → D-alanine [cytosol] + H+ [cytosol] | several | - | SLC36A1 | - Closed in the default model.
MAR07644 | D-alanine [cytosol] + glycine [extracellular] → D-alanine [extracellular] + glycine [cytosol] | several | - | SLC7A10 and SLC3A2 | - Closed in the default model.
MAR09190 | D-alanine [extracellular] → D-alanine [cytosol] | several | - | SLC7A10 and SLC3A2 | - Closed in the default model.
MAR07646 | D-alanine [cytosol] → D-alanine [peroxisome] | several | - | SLC36A1 | - Closed in the default model.
MAR05460 | glycine [cytosol] + serine [extracellular] ⇌ glycine [extracellular] + serine [cytosol] | several | - | SLC7A5 or SLC7A10 or SLC3A2 | 14770309, 14770310
MAR05076 | glycine [extracellular] → glycine [cytosol] | several | - | (SLC7A8 and SLC3A2) or SLC7A2 or SLC7A5 or SLC36A1 or SLC7A10 or SLC7A1 or SLC43A1 or SLC7A7 or SLC6A18 or SLC7A3 or SLC43A2 | 12930836, 16288981, 911815, 10049700, 10574970, 11389679, 11557028, 11564694, 12824232, 14574404 Closed in the default model.
MAR05461 | glycine [cytosol] + methionine [extracellular] ⇌ glycine [extracellular] + methionine [cytosol] | several | - | SLC7A5 | 14770309, 14770310
MAR05320 | glycine [extracellular] + Na+ [extracellular] → glycine [cytosol] + Na+ [cytosol] | several | - | SLC38A1 or SLC38A2 or SLC38A4 or SLC6A19 or SLC6A14 | 12845534, 10823827, 11452978, 15632147 Closed in the default model.
MAR05462 | glycine [cytosol] + tryptophan [extracellular] ⇌ glycine [extracellular] + tryptophan [cytosol] | several | - | SLC7A5 | 14770309, 14770310
MAR05463 | glycine [cytosol] + phenylalanine [extracellular] ⇌ glycine [extracellular] + phenylalanine [cytosol] | several | - | SLC7A5 | 14770309, 14770310
MAR05464 | glycine [cytosol] + tyrosine [extracellular] ⇌ glycine [extracellular] + tyrosine [cytosol] | several | - | SLC7A5 | 14770309, 14770310
MAR05466 | glycine [cytosol] + leucine [extracellular] ⇌ glycine [extracellular] + leucine [cytosol] | several | - | SLC7A5 | 14770309, 14770310
MAR05467 | glycine [cytosol] + proline [extracellular] ⇌ glycine [extracellular] + proline [cytosol] | several | - | SLC7A5 | 14770309, 14770310
MAR05469 | glycine [cytosol] + valine [extracellular] ⇌ glycine [extracellular] + valine [cytosol] | several | - | SLC7A5 | 14770309, 14770310
MAR05470 | glycine [cytosol] + threonine [extracellular] ⇌ glycine [extracellular] + threonine [cytosol] | several | - | SLC7A5 or SLC7A10 or SLC3A2 | 14770309, 14770310
MAR05471 | glycine [cytosol] + homoserine [extracellular] ⇌ glycine [extracellular] + homoserine [cytosol] | several | - | SLC7A5 | 14770309, 14770310
MAR05472 | glycine [cytosol] + isoleucine [extracellular] ⇌ glycine [extracellular] + isoleucine [cytosol] | several | - | SLC7A5 | 14770309, 14770310
MAR05589 | glycine [extracellular] + Na+ [extracellular] + serine [cytosol] → glycine [cytosol] + Na+ [cytosol] + serine [extracellular] | several | - | SLC7A6 or SLC7A5 | 14770309, 14770310 Closed in the default model.
MAR05632 | glycine [cytosol] + Na+ [extracellular] + serine [extracellular] → glycine [extracellular] + Na+ [cytosol] + serine [cytosol] | several | - | SLC7A6 or SLC7A5 | 14770309, 14770310 Closed in the default model.
MAR05590 | glycine [extracellular] + methionine [cytosol] + Na+ [extracellular] → glycine [cytosol] + methionine [extracellular] + Na+ [cytosol] | several | - | SLC7A6 or SLC7A5 | 14770309, 14770310 Closed in the default model.
MAR05647 | glycine [cytosol] + methionine [extracellular] + Na+ [extracellular] → glycine [extracellular] + methionine [cytosol] + Na+ [cytosol] | several | - | SLC7A6 or SLC7A5 | 14770309, 14770310 Closed in the default model.
MAR05591 | glycine [extracellular] + Na+ [extracellular] + tryptophan [cytosol] → glycine [cytosol] + Na+ [cytosol] + tryptophan [extracellular] | several | - | SLC7A6 or SLC7A5 | 14770309, 14770310 Closed in the default model.
MAR05662 | glycine [cytosol] + Na+ [extracellular] + tryptophan [extracellular] → glycine [extracellular] + Na+ [cytosol] + tryptophan [cytosol] | several | - | SLC7A6 or SLC7A5 | 14770309, 14770310 Closed in the default model.
MAR05592 | glycine [extracellular] + Na+ [extracellular] + phenylalanine [cytosol] → glycine [cytosol] + Na+ [cytosol] + phenylalanine [extracellular] | several | - | SLC7A6 or SLC7A5 | 14770309, 14770310 Closed in the default model.
MAR05677 | glycine [cytosol] + Na+ [extracellular] + phenylalanine [extracellular] → glycine [extracellular] + Na+ [cytosol] + phenylalanine [cytosol] | several | - | SLC7A6 | 14770309, 14770310 Closed in the default model.
MAR05593 | glycine [extracellular] + Na+ [extracellular] + tyrosine [cytosol] → glycine [cytosol] + Na+ [cytosol] + tyrosine [extracellular] | several | - | SLC7A6 or SLC7A5 | 14770309, 14770310 Closed in the default model.
MAR05692 | glycine [cytosol] + Na+ [extracellular] + tyrosine [extracellular] → glycine [extracellular] + Na+ [cytosol] + tyrosine [cytosol] | several | - | SLC7A6 | 14770309, 14770310 Closed in the default model.
MAR05595 | glycine [extracellular] + leucine [cytosol] + Na+ [extracellular] → glycine [cytosol] + leucine [extracellular] + Na+ [cytosol] | several | - | SLC7A6 or SLC7A5 | 14770309, 14770310 Closed in the default model.
MAR05722 | glycine [cytosol] + leucine [extracellular] + Na+ [extracellular] → glycine [extracellular] + leucine [cytosol] + Na+ [cytosol] | several | - | SLC7A6 | 14770309, 14770310 Closed in the default model.
MAR05596 | glycine [extracellular] + Na+ [extracellular] + proline [cytosol] → glycine [cytosol] + Na+ [cytosol] + proline [extracellular] | several | - | SLC7A6 or SLC7A5 | 14770309, 14770310 Closed in the default model.
MAR05737 | glycine [cytosol] + Na+ [extracellular] + proline [extracellular] → glycine [extracellular] + Na+ [cytosol] + proline [cytosol] | several | - | SLC7A6 | 14770309, 14770310 Closed in the default model.
MAR05598 | glycine [extracellular] + Na+ [extracellular] + valine [cytosol] → glycine [cytosol] + Na+ [cytosol] + valine [extracellular] | several | - | SLC7A6 or SLC7A5 | 14770309, 14770310 Closed in the default model.
MAR05767 | glycine [cytosol] + Na+ [extracellular] + valine [extracellular] → glycine [extracellular] + Na+ [cytosol] + valine [cytosol] | several | - | SLC7A6 | 14770309, 14770310 Closed in the default model.
MAR05599 | glycine [extracellular] + Na+ [extracellular] + threonine [cytosol] → glycine [cytosol] + Na+ [cytosol] + threonine [extracellular] | several | - | SLC7A6 or SLC7A5 | 14770309, 14770310 Closed in the default model.
MAR05782 | glycine [cytosol] + Na+ [extracellular] + threonine [extracellular] → glycine [extracellular] + Na+ [cytosol] + threonine [cytosol] | several | - | SLC7A6 | 14770309, 14770310 Closed in the default model.
MAR05600 | glycine [extracellular] + homoserine [cytosol] + Na+ [extracellular] → glycine [cytosol] + homoserine [extracellular] + Na+ [cytosol] | several | - | SLC7A6 or SLC7A5 | 14770309, 14770310 Closed in the default model.
MAR05797 | glycine [cytosol] + homoserine [extracellular] + Na+ [extracellular] → glycine [extracellular] + homoserine [cytosol] + Na+ [cytosol] | several | - | SLC7A6 | 14770309, 14770310 Closed in the default model.
MAR05601 | glycine [extracellular] + isoleucine [cytosol] + Na+ [extracellular] → glycine [cytosol] + isoleucine [extracellular] + Na+ [cytosol] | several | - | SLC7A6 or SLC7A5 | 14770309, 14770310 Closed in the default model.
MAR05812 | glycine [cytosol] + isoleucine [extracellular] + Na+ [extracellular] → glycine [extracellular] + isoleucine [cytosol] + Na+ [cytosol] | several | - | SLC7A6 | 14770309, 14770310 Closed in the default model.
MAR05827 | glycine [extracellular] + lysine [cytosol] + Na+ [extracellular] → glycine [cytosol] + lysine [extracellular] + Na+ [cytosol] | several | - | SLC7A6 | 14770309, 14770310 Closed in the default model.
MAR05907 | glycine [cytosol] + lysine [extracellular] → glycine [extracellular] + lysine [cytosol] | several | - | SLC7A9 and SLC7A6 and SLC3A1 | 14770309, 14770310 Closed in the default model.
MAR05829 | glycine [extracellular] + Na+ [extracellular] + ornithine [cytosol] → glycine [cytosol] + Na+ [cytosol] + ornithine [extracellular] | several | - | SLC7A6 | 14770309, 14770310 Closed in the default model.
MAR05939 | glycine [cytosol] + ornithine [extracellular] → glycine [extracellular] + ornithine [cytosol] | several | - | SLC7A9 and SLC7A6 and SLC3A1 | 14770309, 14770310 Closed in the default model.
MAR06371 | glycine [extracellular] + H+ [extracellular] → glycine [cytosol] + H+ [cytosol] | several | - | SLC36A1 or SLC36A4 or SLC36A3 or SLC36A2 | 12748860 Closed in the default model.
MAR05955 | glycine [cytosol] + histidine [extracellular] → glycine [extracellular] + histidine [cytosol] | several | - | SLC7A9 and SLC7A6 and SLC3A1 | 14770309, 14770310 Closed in the default model.
MAR08734 | D-serine [cytosol] + glycine [extracellular] → D-serine [extracellular] + glycine [cytosol] | several | - | SLC7A10 and SLC3A2 | - Closed in the default model.
MAR09191 | D-serine [extracellular] → D-serine [cytosol] | several | - | SLC7A10 and SLC3A2 | - Closed in the default model.
MAR08733 | D-serine [cytosol] + glutamine [extracellular] → D-serine [extracellular] + glutamine [cytosol] | several | - | SLC7A10 and SLC3A2 | - Closed in the default model.
MAR05101 | glutamine [cytosol] + H+ [inner mitochondria] → glutamine [mitochondria] + H+ [mitochondria] | several | - | - | 11004451, 2015813 Closed in the default model.
MAR05102 | glutamine [mitochondria] + H+ [inner mitochondria] → glutamine [cytosol] + H+ [mitochondria] | several | - | - | - Closed in the default model.
MAR01381: L-Glutamine Transport via Electroneutral Transporter | glutamine [cytosol] → glutamine [mitochondria] | several | - | - | -
MAR07737 | ATP [cytosol] + 3 glycine [cytosol] + H2O [cytosol] → ADP [cytosol] + 3 glycine [extracellular] + H+ [cytosol] + Pi [cytosol] | several | - | SLC32A1 | - Closed in the default model.
MAR09606 | glycine [extracellular] + H+ [cytosol] + Na+ [extracellular] → glycine [cytosol] + H+ [extracellular] + Na+ [cytosol] | several | - | SLC38A5 | - Closed in the default model.
MAR05124 | glycine [cytosol] ⇌ glycine [mitochondria] | several | - | SLC25A38 | 27476175
MAR03848 | glycine [cytosol] ⇌ glycine [peroxisome] | several | - | - | -
MAR01396: Secretion of Glycine  via Secretory Vesicle (ATP Driven) | ATP [cytosol] + glycine [cytosol] + H2O [cytosol] → ADP [cytosol] + glycine [extracellular] + H+ [cytosol] + Pi [cytosol] | several | - | SLC32A1 | 12750892, 15383652 Closed in the default model.
MAR09616 | chloride [extracellular] + glycine [extracellular] + Na+ [extracellular] → chloride [cytosol] + glycine [cytosol] + Na+ [cytosol] | several | - | SLC6A5 or SLC6A9 | - Closed in the default model.
MAR06898: Hydrolysis of Glycylycine for Uptake | H2O + Glycyl-Glycine ⇌ 2 glycine | cytosol | - | CNDP2 or CNDP1 | 6993048, 4652039, 4919261, 20178671, 12473676
MAR06915: Hydrolysis of Glycylsarcosine for Uptake | H2O + Glycylsarcosine ⇌ glycine + sarcosine | cytosol | - | TPP1 | 6746633, 4778946, 7171621, 3293467
MAR04982 | sarcosine [cytosol] ⇌ sarcosine [extracellular] | several | - | - | 11004451, 4684694, 5096515, 7388024
MAR08731 | sarcosine [cytosol] → sarcosine [mitochondria] | several | - | - | - Closed in the default model.
MAR03850 | sarcosine [cytosol] → sarcosine [peroxisome] | several | - | - | - Closed in the default model.
MAR05845 | histidine [cytosol] + Na+ [extracellular] + serine [extracellular] → histidine [extracellular] + Na+ [cytosol] + serine [cytosol] | several | - | SLC7A6 | 14770309, 14770310 Closed in the default model.
MAR05958 | histidine [extracellular] + serine [cytosol] → histidine [cytosol] + serine [extracellular] | several | - | SLC7A9 and SLC7A6 and SLC3A1 | 14770309, 14770310 Closed in the default model.
MAR05850 | histidine [cytosol] + methionine [extracellular] + Na+ [extracellular] → histidine [extracellular] + methionine [cytosol] + Na+ [cytosol] | several | - | SLC7A6 | 14770309, 14770310 Closed in the default model.
MAR05959 | histidine [extracellular] + methionine [cytosol] → histidine [cytosol] + methionine [extracellular] | several | - | SLC7A9 and SLC7A6 and SLC3A1 | 14770309, 14770310 Closed in the default model.
MAR05855 | histidine [cytosol] + Na+ [extracellular] + tryptophan [extracellular] → histidine [extracellular] + Na+ [cytosol] + tryptophan [cytosol] | several | - | SLC7A6 | 14770309, 14770310 Closed in the default model.
MAR05960 | histidine [extracellular] + tryptophan [cytosol] → histidine [cytosol] + tryptophan [extracellular] | several | - | SLC7A9 and SLC7A6 and SLC3A1 | 14770309, 14770310 Closed in the default model.
MAR05860 | histidine [cytosol] + Na+ [extracellular] + phenylalanine [extracellular] → histidine [extracellular] + Na+ [cytosol] + phenylalanine [cytosol] | several | - | SLC7A6 | 14770309, 14770310 Closed in the default model.
MAR05961 | histidine [extracellular] + phenylalanine [cytosol] → histidine [cytosol] + phenylalanine [extracellular] | several | - | SLC7A9 and SLC7A6 and SLC3A1 | 14770309, 14770310 Closed in the default model.
MAR05865 | histidine [cytosol] + Na+ [extracellular] + tyrosine [extracellular] → histidine [extracellular] + Na+ [cytosol] + tyrosine [cytosol] | several | - | SLC7A6 | 14770309, 14770310 Closed in the default model.
MAR05962 | histidine [extracellular] + tyrosine [cytosol] → histidine [cytosol] + tyrosine [extracellular] | several | - | SLC7A9 and SLC7A6 and SLC3A1 | 14770309, 14770310 Closed in the default model.
MAR05875 | histidine [cytosol] + leucine [extracellular] + Na+ [extracellular] → histidine [extracellular] + leucine [cytosol] + Na+ [cytosol] | several | - | SLC7A6 | 14770309, 14770310 Closed in the default model.
MAR05964 | histidine [extracellular] + leucine [cytosol] → histidine [cytosol] + leucine [extracellular] | several | - | SLC7A9 and SLC7A6 and SLC3A1 | 14770309, 14770310 Closed in the default model.
MAR05880 | histidine [cytosol] + Na+ [extracellular] + proline [extracellular] → histidine [extracellular] + Na+ [cytosol] + proline [cytosol] | several | - | SLC7A6 | 14770309, 14770310 Closed in the default model.
MAR05965 | histidine [extracellular] + proline [cytosol] → histidine [cytosol] + proline [extracellular] | several | - | SLC7A9 and SLC7A6 and SLC3A1 | 14770309, 14770310 Closed in the default model.
MAR05890 | histidine [cytosol] + Na+ [extracellular] + valine [extracellular] → histidine [extracellular] + Na+ [cytosol] + valine [cytosol] | several | - | SLC7A6 | 14770309, 14770310 Closed in the default model.
MAR05967 | histidine [extracellular] + valine [cytosol] → histidine [cytosol] + valine [extracellular] | several | - | SLC7A9 and SLC7A6 and SLC3A1 | 14770309, 14770310 Closed in the default model.
MAR05895 | histidine [cytosol] + Na+ [extracellular] + threonine [extracellular] → histidine [extracellular] + Na+ [cytosol] + threonine [cytosol] | several | - | SLC7A6 | 14770309, 14770310 Closed in the default model.
MAR05968 | histidine [extracellular] + threonine [cytosol] → histidine [cytosol] + threonine [extracellular] | several | - | SLC7A9 and SLC7A6 and SLC3A1 | 14770309, 14770310 Closed in the default model.
MAR05900 | histidine [cytosol] + homoserine [extracellular] + Na+ [extracellular] → histidine [extracellular] + homoserine [cytosol] + Na+ [cytosol] | several | - | SLC7A6 | 14770309, 14770310 Closed in the default model.
MAR05969 | histidine [extracellular] + homoserine [cytosol] → histidine [cytosol] + homoserine [extracellular] | several | - | SLC7A9 and SLC7A6 and SLC3A1 | 14770309, 14770310 Closed in the default model.
MAR05905 | histidine [cytosol] + isoleucine [extracellular] + Na+ [extracellular] → histidine [extracellular] + isoleucine [cytosol] + Na+ [cytosol] | several | - | SLC7A6 | 14770309, 14770310 Closed in the default model.
MAR05970 | histidine [extracellular] + isoleucine [cytosol] → histidine [cytosol] + isoleucine [extracellular] | several | - | SLC7A9 and SLC7A6 and SLC3A1 | 14770309, 14770310 Closed in the default model.
MAR06303 | H+ [cytosol] + histidine [cytosol] + lysine [mitochondria] → H+ [mitochondria] + histidine [mitochondria] + lysine [cytosol] | several | - | SLC25A2 | 14598172 Closed in the default model.
MAR06304 | histidine [mitochondria] + lysine [cytosol] + H+ [inner mitochondria] → H+ [mitochondria] + histidine [cytosol] + lysine [mitochondria] | several | - | SLC25A2 | 14598172 Closed in the default model.
MAR06313 | H+ [cytosol] + histidine [cytosol] + ornithine [mitochondria] → H+ [mitochondria] + histidine [mitochondria] + ornithine [cytosol] | several | - | SLC25A15 or SLC25A2 | 14598172 Closed in the default model.
MAR06314 | histidine [mitochondria] + ornithine [cytosol] + H+ [inner mitochondria] → H+ [mitochondria] + histidine [cytosol] + ornithine [mitochondria] | several | - | SLC25A15 or SLC25A2 | 14598172 Closed in the default model.
MAR06316 | citrulline [mitochondria] + histidine [cytosol] + H+ [inner mitochondria] → citrulline [cytosol] + H+ [mitochondria] + histidine [mitochondria] | several | - | SLC25A2 | 14598172 Closed in the default model.
MAR05881 | citrulline [cytosol] + Na+ [extracellular] + proline [extracellular] → citrulline [extracellular] + Na+ [cytosol] + proline [cytosol] | several | - | SLC7A6 | 14770309, 14770310 Closed in the default model.
MAR05983 | citrulline [extracellular] + valine [cytosol] → citrulline [cytosol] + valine [extracellular] | several | - | SLC7A9 and SLC7A6 and SLC3A1 | 14770309, 14770310 Closed in the default model.
MAR05891 | citrulline [cytosol] + Na+ [extracellular] + valine [extracellular] → citrulline [extracellular] + Na+ [cytosol] + valine [cytosol] | several | - | SLC7A6 | 14770309, 14770310 Closed in the default model.
MAR05984 | citrulline [extracellular] + threonine [cytosol] → citrulline [cytosol] + threonine [extracellular] | several | - | SLC7A9 and SLC7A6 and SLC3A1 | 14770309, 14770310 Closed in the default model.
MAR05896 | citrulline [cytosol] + Na+ [extracellular] + threonine [extracellular] → citrulline [extracellular] + Na+ [cytosol] + threonine [cytosol] | several | - | SLC7A6 | 14770309, 14770310 Closed in the default model.
MAR05985 | citrulline [extracellular] + homoserine [cytosol] → citrulline [cytosol] + homoserine [extracellular] | several | - | SLC7A9 and SLC7A6 and SLC3A1 | 14770309, 14770310 Closed in the default model.
MAR05901 | citrulline [cytosol] + homoserine [extracellular] + Na+ [extracellular] → citrulline [extracellular] + homoserine [cytosol] + Na+ [cytosol] | several | - | SLC7A6 | 14770309, 14770310 Closed in the default model.
MAR05986 | citrulline [extracellular] + isoleucine [cytosol] → citrulline [cytosol] + isoleucine [extracellular] | several | - | SLC7A9 and SLC7A6 and SLC3A1 | 14770309, 14770310 Closed in the default model.
MAR05906 | citrulline [cytosol] + isoleucine [extracellular] + Na+ [extracellular] → citrulline [extracellular] + isoleucine [cytosol] + Na+ [cytosol] | several | - | SLC7A6 | 14770309, 14770310 Closed in the default model.
MAR05092 | isoleucine [cytosol] → isoleucine [extracellular] | several | - | (SLC7A8 and SLC3A2) or SLC7A2 or SLC7A5 or SLC36A1 or SLC7A1 or SLC43A1 or SLC7A7 or SLC7A3 or SLC43A2 | 12930836, 16288981, 911815, 10049700, 10574970, 11389679, 11557028, 11564694, 12824232, 14574404 Closed in the default model.
MAR05316 | isoleucine [extracellular] + Na+ [extracellular] → isoleucine [cytosol] + Na+ [cytosol] | several | - | SLC6A15 or SLC6A19 or SLC6A14 | 12930836, 17322374 Closed in the default model.
MAR05511 | isoleucine [cytosol] + serine [extracellular] ⇌ isoleucine [extracellular] + serine [cytosol] | several | - | SLC7A5 | 14770309, 14770310
MAR05522 | isoleucine [cytosol] + methionine [extracellular] ⇌ isoleucine [extracellular] + methionine [cytosol] | several | - | SLC7A5 | 14770309, 14770310
MAR05549 | isoleucine [cytosol] + tyrosine [extracellular] ⇌ isoleucine [extracellular] + tyrosine [cytosol] | several | - | SLC7A5 | 14770309, 14770310
MAR05562 | isoleucine [cytosol] + leucine [extracellular] ⇌ isoleucine [extracellular] + leucine [cytosol] | several | - | SLC7A5 | 14770309, 14770310
MAR05567 | isoleucine [cytosol] + proline [extracellular] ⇌ isoleucine [extracellular] + proline [cytosol] | several | - | SLC7A5 | 14770309, 14770310
MAR05574 | isoleucine [cytosol] + valine [extracellular] ⇌ isoleucine [extracellular] + valine [cytosol] | several | - | SLC7A5 | 14770309, 14770310
MAR05576 | isoleucine [cytosol] + threonine [extracellular] ⇌ isoleucine [extracellular] + threonine [cytosol] | several | - | SLC7A5 | 14770309, 14770310
MAR05577 | homoserine [cytosol] + isoleucine [extracellular] ⇌ homoserine [extracellular] + isoleucine [cytosol] | several | - | SLC7A5 | 14770309, 14770310
MAR05510 | homoserine [cytosol] + serine [extracellular] ⇌ homoserine [extracellular] + serine [cytosol] | several | - | SLC7A5 | 14770309, 14770310
MAR05521 | homoserine [cytosol] + methionine [extracellular] ⇌ homoserine [extracellular] + methionine [cytosol] | several | - | SLC7A5 | 14770309, 14770310
MAR05548 | homoserine [cytosol] + tyrosine [extracellular] ⇌ homoserine [extracellular] + tyrosine [cytosol] | several | - | SLC7A5 | 14770309, 14770310
MAR05561 | homoserine [cytosol] + leucine [extracellular] ⇌ homoserine [extracellular] + leucine [cytosol] | several | - | SLC7A5 | 14770309, 14770310
MAR05566 | homoserine [cytosol] + proline [extracellular] ⇌ homoserine [extracellular] + proline [cytosol] | several | - | SLC7A5 | 14770309, 14770310
MAR05573 | homoserine [cytosol] + valine [extracellular] ⇌ homoserine [extracellular] + valine [cytosol] | several | - | SLC7A5 | 14770309, 14770310
MAR05575 | homoserine [cytosol] + threonine [extracellular] ⇌ homoserine [extracellular] + threonine [cytosol] | several | - | SLC7A5 | 14770309, 14770310
MAR05800 | homoserine [extracellular] + Na+ [extracellular] + serine [cytosol] → homoserine [cytosol] + Na+ [cytosol] + serine [extracellular] | several | - | SLC7A6 | 14770309, 14770310 Closed in the default model.
MAR05441 | homoserine [cytosol] → homoserine [extracellular] | several | - | SLC43A1 | 12930836, 16288981, 911815, 10049700, 10574970, 11389679, 11557028, 11564694, 12824232, 14574404 Closed in the default model.
MAR05801 | homoserine [extracellular] + methionine [cytosol] + Na+ [extracellular] → homoserine [cytosol] + methionine [extracellular] + Na+ [cytosol] | several | - | SLC7A6 | 14770309, 14770310 Closed in the default model.
MAR05531 | homoserine [cytosol] + tryptophan [extracellular] → homoserine [extracellular] + tryptophan [cytosol] | several | - | SLC7A5 or ABCA1 | 14770309, 14770310 Closed in the default model.
MAR05802 | homoserine [extracellular] + Na+ [extracellular] + tryptophan [cytosol] → homoserine [cytosol] + Na+ [cytosol] + tryptophan [extracellular] | several | - | SLC7A6 | 14770309, 14770310 Closed in the default model.
MAR05540 | homoserine [cytosol] + phenylalanine [extracellular] → homoserine [extracellular] + phenylalanine [cytosol] | several | - | SLC7A5 or ABCA1 | 14770309, 14770310 Closed in the default model.
MAR05803 | homoserine [extracellular] + Na+ [extracellular] + phenylalanine [cytosol] → homoserine [cytosol] + Na+ [cytosol] + phenylalanine [extracellular] | several | - | SLC7A6 | 14770309, 14770310 Closed in the default model.
MAR05645 | homoserine [cytosol] + Na+ [extracellular] + serine [extracellular] → homoserine [extracellular] + Na+ [cytosol] + serine [cytosol] | several | - | SLC7A6 or SLC7A5 | 14770309, 14770310 Closed in the default model.
MAR05804 | homoserine [extracellular] + Na+ [extracellular] + tyrosine [cytosol] → homoserine [cytosol] + Na+ [cytosol] + tyrosine [extracellular] | several | - | SLC7A6 | 14770309, 14770310 Closed in the default model.
MAR05660 | homoserine [cytosol] + methionine [extracellular] + Na+ [extracellular] → homoserine [extracellular] + methionine [cytosol] + Na+ [cytosol] | several | - | SLC7A6 or SLC7A5 | 14770309, 14770310 Closed in the default model.
MAR05806 | homoserine [extracellular] + leucine [cytosol] + Na+ [extracellular] → homoserine [cytosol] + leucine [extracellular] + Na+ [cytosol] | several | - | SLC7A6 | 14770309, 14770310 Closed in the default model.
MAR05675 | homoserine [cytosol] + Na+ [extracellular] + tryptophan [extracellular] → homoserine [extracellular] + Na+ [cytosol] + tryptophan [cytosol] | several | - | SLC7A6 or SLC7A5 | 14770309, 14770310 Closed in the default model.
MAR05807 | homoserine [extracellular] + Na+ [extracellular] + proline [cytosol] → homoserine [cytosol] + Na+ [cytosol] + proline [extracellular] | several | - | SLC7A6 | 14770309, 14770310 Closed in the default model.
MAR05690 | homoserine [cytosol] + Na+ [extracellular] + phenylalanine [extracellular] → homoserine [extracellular] + Na+ [cytosol] + phenylalanine [cytosol] | several | - | SLC7A6 | 14770309, 14770310 Closed in the default model.
MAR05809 | homoserine [extracellular] + Na+ [extracellular] + valine [cytosol] → homoserine [cytosol] + Na+ [cytosol] + valine [extracellular] | several | - | SLC7A6 | 14770309, 14770310 Closed in the default model.
MAR05705 | homoserine [cytosol] + Na+ [extracellular] + tyrosine [extracellular] → homoserine [extracellular] + Na+ [cytosol] + tyrosine [cytosol] | several | - | SLC7A6 | 14770309, 14770310 Closed in the default model.
MAR05810 | homoserine [extracellular] + Na+ [extracellular] + threonine [cytosol] → homoserine [cytosol] + Na+ [cytosol] + threonine [extracellular] | several | - | SLC7A6 | 14770309, 14770310 Closed in the default model.
MAR05735 | homoserine [cytosol] + leucine [extracellular] + Na+ [extracellular] → homoserine [extracellular] + leucine [cytosol] + Na+ [cytosol] | several | - | SLC7A6 | 14770309, 14770310 Closed in the default model.
MAR05811 | homoserine [extracellular] + isoleucine [cytosol] + Na+ [extracellular] → homoserine [cytosol] + isoleucine [extracellular] + Na+ [cytosol] | several | - | SLC7A6 | 14770309, 14770310 Closed in the default model.
MAR05750 | homoserine [cytosol] + Na+ [extracellular] + proline [extracellular] → homoserine [extracellular] + Na+ [cytosol] + proline [cytosol] | several | - | SLC7A6 | 14770309, 14770310 Closed in the default model.
MAR05897 | homoserine [extracellular] + lysine [cytosol] + Na+ [extracellular] → homoserine [cytosol] + lysine [extracellular] + Na+ [cytosol] | several | - | SLC7A6 | 14770309, 14770310 Closed in the default model.
MAR05780 | homoserine [cytosol] + Na+ [extracellular] + valine [extracellular] → homoserine [extracellular] + Na+ [cytosol] + valine [cytosol] | several | - | SLC7A6 | 14770309, 14770310 Closed in the default model.
MAR05899 | homoserine [extracellular] + Na+ [extracellular] + ornithine [cytosol] → homoserine [cytosol] + Na+ [cytosol] + ornithine [extracellular] | several | - | SLC7A6 | 14770309, 14770310 Closed in the default model.
MAR05795 | homoserine [cytosol] + Na+ [extracellular] + threonine [extracellular] → homoserine [extracellular] + Na+ [cytosol] + threonine [cytosol] | several | - | SLC7A6 | 14770309, 14770310 Closed in the default model.
MAR06379 | homoserine [extracellular] + Na+ [extracellular] → homoserine [cytosol] + Na+ [cytosol] | several | - | SLC7A2 or SLC7A1 or SLC7A3 | 12845534, 10823827, 11452978, 15632147 Closed in the default model.
MAR05826 | homoserine [cytosol] + isoleucine [extracellular] + Na+ [extracellular] → homoserine [extracellular] + isoleucine [cytosol] + Na+ [cytosol] | several | - | SLC7A6 | 14770309, 14770310 Closed in the default model.
MAR06383 | H+ [cytosol] + homoserine [extracellular] + Na+ [extracellular] → H+ [extracellular] + homoserine [cytosol] + Na+ [cytosol] | several | - | SLC7A2 or SLC7A1 or SLC7A3 | 12845534 Closed in the default model.
MAR05921 | homoserine [cytosol] + lysine [extracellular] → homoserine [extracellular] + lysine [cytosol] | several | - | SLC7A9 and SLC7A6 and SLC3A1 | 14770309, 14770310 Closed in the default model.
MAR05579 | lysine [cytosol] + ornithine [extracellular] → lysine [extracellular] + ornithine [cytosol] | several | - | SLC7A6 or SLC7A5 | 14770309, 14770310 Closed in the default model.
MAR05071 | lysine [extracellular] → lysine [cytosol] | several | - | SLC7A2 or SLC38A4 or SLC7A1 or SLC7A3 | 17466261, 7718542, 10049700, 10072483, 10391915, 10574970, 11004451, 11311135, 11389679, 11557028, 11564694, 11742812, 11827462, 12117417, 12824232, 14574404, 14770310, 7690540, 9751058, 9759917, 12883891, 16288981, 1904693, 4424190, 6432599, 9868191, 15465786, 16082501
MAR05842 | lysine [cytosol] + Na+ [extracellular] + serine [extracellular] → lysine [extracellular] + Na+ [cytosol] + serine [cytosol] | several | - | SLC7A6 or SLC3A1 or SLC7A7 | 14770309, 14770310 Closed in the default model.
MAR05910 | lysine [extracellular] + serine [cytosol] → lysine [cytosol] + serine [extracellular] | several | - | SLC7A9 and SLC7A6 and SLC3A1 | 14770309, 14770310 Closed in the default model.
MAR05847 | lysine [cytosol] + methionine [extracellular] + Na+ [extracellular] → lysine [extracellular] + methionine [cytosol] + Na+ [cytosol] | several | - | SLC7A6 | 14770309, 14770310 Closed in the default model.
MAR05911 | lysine [extracellular] + methionine [cytosol] → lysine [cytosol] + methionine [extracellular] | several | - | SLC7A9 and SLC7A6 and SLC3A1 | 14770309, 14770310 Closed in the default model.
MAR05852 | lysine [cytosol] + Na+ [extracellular] + tryptophan [extracellular] → lysine [extracellular] + Na+ [cytosol] + tryptophan [cytosol] | several | - | SLC7A6 | 14770309, 14770310 Closed in the default model.
MAR05912 | lysine [extracellular] + tryptophan [cytosol] → lysine [cytosol] + tryptophan [extracellular] | several | - | SLC7A9 and SLC7A6 and SLC3A1 | 14770309, 14770310 Closed in the default model.